. (ModelSEED/MicrobiomeNotebooks): Terpenoid backbone biosynthesis
Organism: Eggerthella lenta DSM 2243
13 reactions and 7 genes.
The model file names no subsystems; reactions are grouped by the subsystem or pathway that their identifiers have in BiGG, VMH, KEGG or MetaCyc, so a group may be only a fragment of its pathway.

reaction | equation | compartment | EC | gene rule | PMID
rxn04996_c0: dimethyallyl diphosphate:NADP+ oxidoreductase | NADPH + H+ + 1-Hydroxy-2-methyl-2-butenyl 4-diphosphate => H2O + NADP + DMAPP | cytosol | 1.17.1.2 | LPHMCO_06785 | -
rxn01213_c0: Dimethylallyl-diphosphate:isopentenyl-diphosphate | Isopentenyldiphosphate + DMAPP => Geranyldiphosphate + PPi + H+ | cytosol | 2.5.1.1 | - | -
rxn01466_c0: Geranyl-diphosphate:isopentenyl-diphosphate geranyltrans-transferase | Isopentenyldiphosphate + Geranyldiphosphate => PPi + H+ + Farnesyldiphosphate | cytosol | 2.5.1.10 | - | -
rxn16108_c0: (2E,6E)-farnesyl-diphosphate:isopentenyl-diphosphate farnesyltranstransferase (adding 4 isopentenyl units) | 4 Isopentenyldiphosphate + Farnesyldiphosphate => 4 PPi + 4 H+ + all-trans-Heptaprenyl diphosphate | cytosol | 2.5.1.30 | LPHMCO_03530 | -
rxn01486_c0: trans,trans-Farnesyl-diphosphate:isopentenyl-diphosphate farnesyltranstransferase | Isopentenyldiphosphate + Farnesyldiphosphate => PPi + H+ + Geranylgeranyl diphosphate | cytosol | 2.5.1.29 | - | -
rxn16107_c0: geranylgeranyl-diphosphate:isopentenyl-diphosphate transferase (adding 2 isopentenyl units) | 2 Isopentenyldiphosphate + Geranylgeranyl diphosphate => 2 PPi + 2 H+ + all-trans-Hexaprenyl diphosphate | cytosol | 2.5.1.82 | LPHMCO_02945 | -
rxn03958_c0: 1-Deoxy-D-xylulose-5-phosphate isomeroreductase | NADP + 2-C-methyl-D-erythritol4-phosphate <=> NADPH + H+ + 1-deoxy-D-xylulose5-phosphate | cytosol | 1.1.1.267 | LPHMCO_12570 | -
rxn08352_c0: 1-hydroxy-2-methyl-2-(E)-butenyl 4-diphosphate reductase (dmpp) | NADH + H+ + 1-Hydroxy-2-methyl-2-butenyl 4-diphosphate => H2O + NAD + DMAPP | cytosol | 1.17.1.2 | LPHMCO_06785 or LPHMCO_06785 | -
rxn08756_c0: isopentenyl-diphosphate:NAD+ oxidoreductase | NADH + H+ + 1-Hydroxy-2-methyl-2-butenyl 4-diphosphate => H2O + NAD + Isopentenyldiphosphate | cytosol | 1.17.1.2 | LPHMCO_06785 | -
rxn03907_c0: CTP: 2-C-Methyl-D-erythritol 4-phosphate cytidylyltransferase | CTP + 2-C-methyl-D-erythritol4-phosphate => PPi + 4--cytidine5-diphospho-2-C-methyl-D-erythritol | cytosol | 2.7.7.60 | LPHMCO_11400 | -
rxn03908_c0: ATP:4-(Cytidine 5'-diphospho)-2-C-methyl-D-erythritol 2-phosphotransferase | ATP + 4--cytidine5-diphospho-2-C-methyl-D-erythritol => ADP + H+ + 2-phospho-4--cytidine5-diphospho-2-C-methyl-D-erythritol | cytosol | 2.7.1.148 | LPHMCO_00485 | -
rxn03910_c0: 2-Phospho-4-(cytidine 5'-diphospho)-2-C-methyl-D-erythritol CMP-lyase (cyclizing) | 2-phospho-4--cytidine5-diphospho-2-C-methyl-D-erythritol <=> CMP + 2-C-methyl-D-erythritol2-4-cyclodiphosphate | cytosol | 4.6.1.12 | LPHMCO_11395 | -
rxn04113_c0: isopentenyl-diphosphate:NAD(P)+ oxidoreductase | NADPH + H+ + 1-Hydroxy-2-methyl-2-butenyl 4-diphosphate => H2O + NADP + Isopentenyldiphosphate | cytosol | 1.17.1.2 | LPHMCO_06785 or LPHMCO_06785 | -

Genes: LPHMCO_06785, LPHMCO_12570, LPHMCO_11395, LPHMCO_00485, LPHMCO_11400, LPHMCO_03530, LPHMCO_02945